AGORA2 Streptococcus agalactiae BSU108: O-glycan degradation
Organism: Streptococcus agalactiae BSU108
4 reactions and 1 gene.

- CMP-N-acetyl-beta-neuraminate(2-) + ganglioside GM1 ⇌ CMP + GD1b + H+ in the cytosol. GD1b synthase, encoded by SAG0109_RS111730.
- N-Acetyl-D-galactosaminyl-1,4-beta-N-acetylneuraminyl-2,3-alpha-D- galactosyl-1,4-beta-D-glucosylceramide + CMP-N-acetyl-beta-neuraminate(2-) ⇌ CMP + GD2 + H+ in the cytosol. GD2 synthase, encoded by SAG0109_RS111730.
- CMP-N-acetyl-beta-neuraminate(2-) + GT1a ⇌ CMP + GQ1 + H+ in the cytosol. GQ1 synthase, encoded by SAG0109_RS111730.
- CMP-N-acetyl-beta-neuraminate(2-) + N-acetylneuraminosyl-D-galactosyl-N-acetyl-D-galactosaminyl-(N-acetylneuraminosyl)-D-galactosyl-D-glucosylceramide dianion ⇌ CMP + GT1b + H+ in the cytosol. GT1b synthase, encoded by SAG0109_RS111730.